One subsystem of AGORA2 Escherichia coli KTE213, a genome-scale metabolic model of Escherichia coli KTE213, version 2.01: 8 reactions and 7 genes.

1. CMP-N-acetylneuraminate:alpha-N-acetylneuraminyl-2,3-beta-D-galactoside alpha-2,8-N-acetylneuraminyltransferase
   CMP-N-acetyl-beta-neuraminate(2-) + alpha-N-acetylneuraminosyl-(2->3)-beta-D-galactosyl-(1->4)-beta-D-glucosylceramide(1-) <-> CMP + GD3 + proton  (cytosol)
   Genes: A171_RS00725

2. CMP-N-acetylneuraminate:alpha-N-acetylneuraminyl-2,3-beta-D-galactoside alpha-2,8-N-acetylneuraminyltransferase
   alpha-N-Acetylneuraminyl-2,3-beta-D-galactosyl-R + CMP-N-acetyl-beta-neuraminate(2-) <-> alpha-N-Acetylneuraminyl-2,8-alpha-N-acetylneuraminyl-2,3-beta-D- galactosyl-R + CMP + proton  (cytosol)
   Genes: A171_RS00725

3. Acylneuraminyl hydrolase
   N-acetylneuraminate + GT1b <-> GQ1 + Water  (cytosol)
   Genes: WP_000871518.1

4. Acylneuraminyl hydrolase
   N-acetylneuraminate + D-galactosyl-N-acylsphingosine + proton <-> N-Acetylneuraminyl-Galactosylceramide + Water  (cytosol)
   Genes: WP_000871518.1

5. beta-L-galactose-1-phosphate phosphohydrolase
   D-galactopyranose 1-phosphate + Water <-> L-Galactose + hydrogenphosphate  (cytosol)
   Genes: WP_001309561.1

6. Dolichyl-beta-D-mannosyl-phosphate dolichylphosphohydrolase
   Dolichyl phosphate D-mannose, human liver homolog + 10 Water <-> dolichyl phosphate(2-) + 10 proton + 10 D-Mannose  (cytosol)
   Genes: WP_001306594.1

7. D-Galactosyl-N-acetyl-D-galactosaminyl-(N-acetylneuraminyl)-D- galactosyl-D-glucosylceramide galactohydrolase
   ganglioside GM1 + Water <-> N-Acetyl-D-galactosaminyl-1,4-beta-N-acetylneuraminyl-2,3-alpha-D- galactosyl-1,4-beta-D-glucosylceramide + D-Galactose  (cytosol)
   Genes: A171_RS01075

8. UDP-alpha-D-galactose:D-galactosyl-(1->4)-beta-D-glucosyl-R 3-beta-galactosyltransferase
   D-Galactosyl-1,4-beta-D-glucosyl-R + UDP-D-galactose(2-) <-> D-Galactosyl-1,3-beta-D-galactosyl-1,4-beta-D-glucosyl-R + proton + UDP  (cytosol)
   Genes: WP_000139685.1 or A171_RS01860

Genes: A171_RS00725, WP_000871518.1, WP_001309561.1, WP_001306594.1, A171_RS01075, WP_000139685.1, A171_RS01860

Subsystem: N-glycan degradation